Biosynthesis of secondary metabolites - Pseudotamlana carrageenivorans (part 2 of 2)
KEGG pathway taj01110
Organism: Pseudotamlana carrageenivorans (Prokaryotes > Bacteria > Bacteroidota > Pseudotamlana)
The steps and any description are KEGG's general ones. This genome's genes are matched to them by orthology.

Further reactions
* D-Fructose 6-phosphate <=> D-Mannose 6-phosphate. D-Mannose 6-phosphate <=> D-Fructose 6-phosphate (R00772, EC 5.3.1.8). Catalysed by mannose-6-phosphate isomerase: C1A40_17575.
* D-Mannose 6-phosphate <=> D-Mannose 1-phosphate (R01818, EC 5.4.2.8). Catalysed by phosphomannomutase: glmM (C1A40_15805).
* D-Mannose 1-phosphate <=> GDP-mannose. GTP + D-Mannose 1-phosphate <=> Diphosphate + GDP-mannose (R00885, EC 2.7.7.13). Catalysed by mannose-1-phosphate guanylyltransferase: C1A40_04055.
* D-Glyceraldehyde 3-phosphate + Pyruvate <=> 1-Deoxy-D-xylulose 5-phosphate. Pyruvate + D-Glyceraldehyde 3-phosphate <=> 1-Deoxy-D-xylulose 5-phosphate + CO2 (R05636, EC 2.2.1.7). Catalysed by 1-deoxy-D-xylulose-5-phosphate synthase: dxs (C1A40_05860).
* Anthraniloyl-CoA <=> 2-Methylquinolin-4-ol. Anthraniloyl-CoA + 2 Malonyl-CoA <=> 2-Methylquinolin-4-ol + 3 CO2 + 3 CoA (R12049, EC 2.3.1.-). Catalysed by acyl carrier protein: C1A40_07465, C1A40_07645, C1A40_11205.
* Indoleglycerol phosphate <=> Indole. Indoleglycerol phosphate <=> Indole + D-Glyceraldehyde 3-phosphate (R02340, EC 4.2.1.20). Catalysed by tryptophan synthase alpha chain: C1A40_11440; tryptophan synthase beta chain: trpB.
* L-Methionine <=> S-Adenosyl-L-methionine. Orthophosphate + Diphosphate + S-Adenosyl-L-methionine <=> ATP + L-Methionine + H2O (R00177, EC 2.5.1.6). Catalysed by S-adenosylmethionine synthetase: C1A40_09505.
* alpha-Carotene <=> Zeinoxanthin. alpha-Carotene + 2 Reduced ferredoxin + H+ + Oxygen <=> Zeinoxanthin + 2 Oxidized ferredoxin + H2O (R07530, EC 1.14.15.24). Catalysed by beta-carotene 3-hydroxylase: C1A40_13540.
* Canthaxanthin <=> Phoenicoxanthin. Canthaxanthin + 2 Reduced ferredoxin + H+ + Oxygen <=> Phoenicoxanthin + 2 Oxidized ferredoxin + H2O (R07568, EC 1.14.15.24). Catalysed by beta-carotene 3-hydroxylase: C1A40_13540.
* Phoenicoxanthin <=> Astaxanthin. Phoenicoxanthin + 2 Reduced ferredoxin + H+ + Oxygen <=> Astaxanthin + 2 Oxidized ferredoxin + H2O (R07572, EC 1.14.15.24). Catalysed by beta-carotene 3-hydroxylase: C1A40_13540.
* L-Arogenate <=> L-Phenylalanine. L-Arogenate <=> L-Phenylalanine + H2O + CO2 (R00691, EC 4.2.1.51). Catalysed by prephenate dehydratase: C1A40_09770.
* trans,trans-Farnesyl diphosphate <=> di-trans,poly-cis-Undecaprenyl diphosphate. trans,trans-Farnesyl diphosphate + 8 Isopentenyl diphosphate <=> di-trans,poly-cis-Undecaprenyl diphosphate + 8 Diphosphate (R06447, EC 2.5.1.31). Catalysed by undecaprenyl diphosphate synthase: C1A40_04800.
* trans,trans-Farnesyl diphosphate <=> all-trans-Octaprenyl diphosphate. trans,trans-Farnesyl diphosphate + 5 Isopentenyl diphosphate <=> all-trans-Octaprenyl diphosphate + 5 Diphosphate (R09248, EC 2.5.1.90). Catalysed by octaprenyl-diphosphate synthase: C1A40_09860.
* S-Farnesyl protein <=> Protein C-terminal S-farnesyl-L-cysteine. S-Farnesyl protein + H2O <=> Protein C-terminal S-farnesyl-L-cysteine + Peptide (R09845, EC 3.4.24.84). Catalysed by STE24 endopeptidase: C1A40_01565.
* Acyl-carrier protein + Malonyl-CoA <=> Malonyl-[acyl-carrier protein]. Malonyl-CoA + Acyl-carrier protein <=> CoA + Malonyl-[acyl-carrier protein] (R01626, EC 2.3.1.39). Catalysed by [acyl-carrier-protein] S-malonyltransferase: fabD (C1A40_09420).
* Acetyl-CoA <=> Malonyl-CoA. ATP + Acetyl-CoA + HCO3- <=> ADP + Orthophosphate + Malonyl-CoA (R00742, EC 6.4.1.2). Catalysed by acetyl-CoA carboxylase, biotin carboxylase subunit: accC (C1A40_06315); acetyl-CoA carboxylase carboxyl transferase subunit alpha: C1A40_17330; acetyl-CoA carboxylase carboxyl transferase subunit beta: C1A40_11295; acetyl-CoA carboxylase biotin carboxyl carrier protein: C1A40_06320.
* Acetaldehyde <=> Acetate. Acetaldehyde + NAD+ + H2O <=> Acetate + NADH + H+ (R00710, EC 1.2.1.3). Catalysed by aldehyde dehydrogenase (NAD+): C1A40_11625.
* Acetate <=> Acetyl-CoA. ATP + Acetate + CoA <=> AMP + Diphosphate + Acetyl-CoA (R00235, EC 6.2.1.1). Catalysed by acetyl-CoA synthetase: acs (C1A40_13665).
* Propanoyl-CoA + Acetyl-CoA <=> 2-Methylacetoacetyl-CoA. Propanoyl-CoA + Acetyl-CoA <=> CoA + 2-Methylacetoacetyl-CoA (R00927, EC 2.3.1.16). Catalysed by acetyl-CoA acyltransferase: C1A40_01365.
* cis-beta-D-Glucosyl-2-hydroxycinnamate <=> cis-2-Hydroxycinnamate. cis-beta-D-Glucosyl-2-hydroxycinnamate + H2O <=> cis-2-Hydroxycinnamate + D-Glucose (R04998, EC 3.2.1.21). Catalysed by beta-glucosidase: C1A40_02200, C1A40_04625, C1A40_04635, C1A40_06570, C1A40_12445, C1A40_12525, C1A40_12840, C1A40_13000, C1A40_17050.
* Malonyl-CoA <=> Dodecanoyl-[acyl-carrier protein]. Malonyl-CoA + Acetyl-CoA <=> Dodecanoyl-[acyl-carrier protein] (R11671). Catalysed by 3-oxoacyl-[acyl-carrier protein] reductase: C1A40_02565, C1A40_07475, fabG (C1A40_15645); enoyl-[acyl-carrier protein] reductase I: C1A40_17955; [acyl-carrier-protein] S-malonyltransferase: fabD.
* L-Aspartate <=> Oxaloacetate. L-Aspartate + 2-Oxoglutarate <=> Oxaloacetate + L-Glutamate (R00355, EC 2.6.1.1). Catalysed by aspartate aminotransferase: C1A40_10165, C1A40_11335.
* Oxaloacetate <=> Phosphoenolpyruvate. ATP + Oxaloacetate <=> ADP + Phosphoenolpyruvate + CO2 (R00341, EC 4.1.1.49). Catalysed by phosphoenolpyruvate carboxykinase (ATP): pckA (C1A40_09275).
* Pyruvate <=> Phosphoenolpyruvate. ATP + Pyruvate + H2O <=> AMP + Phosphoenolpyruvate + Orthophosphate (R00199, EC 2.7.9.2). Catalysed by pyruvate, water dikinase: C1A40_08750.
* Pyruvate <=> Phosphoenolpyruvate. ATP + Pyruvate <=> ADP + Phosphoenolpyruvate (R00200, EC 2.7.1.40). Catalysed by pyruvate kinase: pyk (C1A40_07665).
* Pyruvate <=> Acetyl-CoA. Pyruvate + CoA + NAD+ <=> Acetyl-CoA + CO2 + NADH + H+ (R00209, EC 1.2.1.104). Catalysed by pyruvate dehydrogenase E1 component subunit alpha: pdhA (C1A40_04085); pyruvate dehydrogenase E1 component subunit beta: C1A40_09470; dihydrolipoyl dehydrogenase: lpdA; pyruvate dehydrogenase E2 component (dihydrolipoyllysine-residue acetyltransferase): C1A40_04080.
* Sinapyl alcohol <=> Syringyl lignin (R03919, EC 1.11.1.21). Catalysed by catalase-peroxidase: katG (C1A40_17125).
* L-Tyrosine <=> 3-(4-Hydroxyphenyl)pyruvate. L-Tyrosine + 2-Oxoglutarate <=> 3-(4-Hydroxyphenyl)pyruvate + L-Glutamate (R00734, EC 2.6.1.1, 2.6.1.9). Catalysed by aspartate aminotransferase: C1A40_10165, C1A40_11335; histidinol-phosphate aminotransferase: hisC.
* Coniferyl alcohol <=> Guaiacyl lignin (R02596, EC 1.11.1.21). Catalysed by catalase-peroxidase: katG.
* 4-Coumaryl alcohol <=> p-Hydroxyphenyl lignin (R04007, EC 1.11.1.21). Catalysed by catalase-peroxidase: katG.
* Dimethylallyl diphosphate <=> tRNA containing 6-isopentenyladenosine. Dimethylallyl diphosphate + tRNA adenine <=> Diphosphate + tRNA containing 6-isopentenyladenosine (R01122, EC 2.5.1.75). Catalysed by tRNA dimethylallyltransferase: C1A40_17425.
* 2-Oxoglutarate <=> Succinyl-CoA. 2-Oxoglutarate + CoA + NAD+ <=> Succinyl-CoA + CO2 + NADH + H+ (R08549, EC 1.2.1.105). Catalysed by 2-oxoglutarate dehydrogenase E1 component: C1A40_07935; dihydrolipoyl dehydrogenase: lpdA; 2-oxoglutarate dehydrogenase E2 component (dihydrolipoamide succinyltransferase): C1A40_01690, C1A40_07940.
* L-Glutamate <=> 2-Oxoglutarate. 2 L-Glutamate + NADP+ <=> L-Glutamine + 2-Oxoglutarate + NADPH + H+ (R00114, EC 1.4.1.13). Catalysed by glutamate synthase (NADPH) large chain: C1A40_04545; glutamate synthase (NADPH) small chain: gltD (C1A40_04550).
* L-Glutamate <=> L-Glutamyl 5-phosphate. ATP + L-Glutamate <=> ADP + L-Glutamyl 5-phosphate (R00239, EC 2.7.2.11). Catalysed by glutamate 5-kinase: proB (C1A40_00665), proB (C1A40_09575).
* N-Acetyl-L-glutamate <=> N-Acetyl-L-glutamate 5-phosphate. ATP + N-Acetyl-L-glutamate <=> ADP + N-Acetyl-L-glutamate 5-phosphate (R02649, EC 2.7.2.8). Catalysed by acetylglutamate kinase: argB (C1A40_09585).
* Uroporphyrinogen I <=> Coproporphyrinogen I. Uroporphyrinogen I <=> Coproporphyrinogen I + 4 CO2 (R04972, EC 4.1.1.37). Catalysed by uroporphyrinogen decarboxylase: hemE.
* Protoporphyrin <=> Magnesium protoporphyrin. ATP + Protoporphyrin + Magnesium cation + H2O <=> ADP + Orthophosphate + Magnesium protoporphyrin + 2 H+ (R03877, EC 6.6.1.1). Catalysed by magnesium chelatase subunit I: C1A40_11720.
* Heme <=> Heme O. Heme + H2O + trans,trans-Farnesyl diphosphate <=> Heme O + Diphosphate (R07411, EC 2.5.1.141). Catalysed by heme o synthase: cyoE (C1A40_04915).
* Heme O <=> Heme A. Heme O + H2O + 2 Acceptor <=> Heme A + 2 Reduced acceptor (R07412, EC 1.17.99.9). Catalysed by heme a synthase: C1A40_00160.
* 3-Phospho-D-glycerate <=> 3-Phospho-D-glyceroyl phosphate. ATP + 3-Phospho-D-glycerate <=> ADP + 3-Phospho-D-glyceroyl phosphate (R01512, EC 2.7.2.3). Catalysed by phosphoglycerate kinase: pgk (C1A40_06800).
* 3-Phospho-D-glycerate <=> 3-Phosphonooxypyruvate. 3-Phospho-D-glycerate + NAD+ <=> 3-Phosphonooxypyruvate + NADH + H+ (R01513, EC 1.1.1.95). Catalysed by D-3-phosphoglycerate dehydrogenase / 2-oxoglutarate reductase: C1A40_00555, C1A40_04605.
* L-Serine <=> Pyruvate. L-Serine <=> Pyruvate + Ammonia (R00220, EC 4.3.1.19). Catalysed by threonine dehydratase: C1A40_09530.
* O-Phospho-L-serine <=> 3-Phosphonooxypyruvate. O-Phospho-L-serine + 2-Oxoglutarate <=> 3-Phosphonooxypyruvate + L-Glutamate (R04173, EC 2.6.1.52). Catalysed by phosphoserine aminotransferase: C1A40_00550.
* L-Serine <=> L-Cysteine. L-Serine + Hydrogen sulfide <=> L-Cysteine + H2O (R00891, EC 4.2.1.22). Catalysed by cystathionine beta-synthase: C1A40_14920.
* L-Serine <=> L-Cystathionine. L-Serine + L-Homocysteine <=> L-Cystathionine + H2O (R01290, EC 4.2.1.22). Catalysed by cystathionine beta-synthase: C1A40_14920.
* L-Homocysteine <=> L-Methionine. 5-Methyltetrahydrofolate + L-Homocysteine <=> Tetrahydrofolate + L-Methionine (R00946, EC 2.1.1.13). Catalysed by 5-methyltetrahydrofolate--homocysteine methyltransferase: C1A40_09720, metH (C1A40_09730).
* 2-(2'-Methylthio)ethylmalic acid <=> 3-(2'-Methylthio)ethylmalic acid (R08620, EC 4.2.1.170). Catalysed by 3-isopropylmalate/(R)-2-methylmalate dehydratase large subunit: leuC.
* 2-Oxo-5-methylthiopentanoic acid <=> Homomethionine. 2-Oxo-5-methylthiopentanoic acid + L-Amino acid <=> Homomethionine + 2-Oxo acid (R08622, EC 2.6.1.-). Catalysed by branched-chain amino acid aminotransferase: C1A40_13270, C1A40_16355.
* L-Homocysteine <=> L-Methionine. 5-Methyltetrahydropteroyltri-L-glutamate + L-Homocysteine <=> Tetrahydropteroyltri-L-glutamate + L-Methionine (R04405, EC 2.1.1.14). Catalysed by 5-methyltetrahydropteroyltriglutamate--homocysteine methyltransferase: C1A40_12360.
* D-Glycerate <=> 2-Phospho-D-glycerate. D-Glycerate + ATP <=> 2-Phospho-D-glycerate + ADP (R08572, EC 2.7.1.165). Catalysed by glycerate 2-kinase: C1A40_09190.
* 2-Phospho-D-glycerate <=> Phosphoenolpyruvate. 2-Phospho-D-glycerate <=> Phosphoenolpyruvate + H2O (R00658, EC 4.2.1.11). Catalysed by enolase 1/2/3: C1A40_03670.
* 2-Phospho-D-glycerate <=> 3-Phospho-D-glycerate (R01518, EC 5.4.2.12). Catalysed by 2,3-bisphosphoglycerate-independent phosphoglycerate mutase: C1A40_02655.
* Ammonia <=> L-Glutamine. L-Glutamine + H2O <=> L-Glutamate + Ammonia (R00256, EC 3.5.1.2, 6.3.5.5). Catalysed by glutaminase: C1A40_15165; carbamoyl-phosphate synthase large subunit: C1A40_01245; carbamoyl-phosphate synthase small subunit: C1A40_03675.
* L-Proline <=> (S)-1-Pyrroline-5-carboxylate. L-Proline + NAD+ <=> (S)-1-Pyrroline-5-carboxylate + NADH + H+ (R01248, EC 1.5.1.2). Catalysed by pyrroline-5-carboxylate reductase: C1A40_00670.
* L-Proline <=> (S)-1-Pyrroline-5-carboxylate. L-Proline + NADP+ <=> (S)-1-Pyrroline-5-carboxylate + NADPH + H+ (R01251, EC 1.5.1.2). Catalysed by pyrroline-5-carboxylate reductase: C1A40_00670.
* L-Proline <=> (S)-1-Pyrroline-5-carboxylate. L-Proline + Quinone <=> (S)-1-Pyrroline-5-carboxylate + Hydroquinone (R01253, EC 1.5.5.2). Catalysed by RHH-type transcriptional regulator, proline utilization regulon repressor / proline dehydrogenase / delta 1-pyrroline-5-carboxylate dehydrogenase: C1A40_09800.
* Links D-Glyceraldehyde and D-Glycerate. D-Glyceraldehyde + NAD+ + H2O <=> D-Glycerate + NADH + H+ (R01752, EC 1.2.1.3). Catalysed by aldehyde dehydrogenase (NAD+): C1A40_11625.
* CDP-diacylglycerol <=> Phosphatidylserine. CDP-diacylglycerol + L-Serine <=> CMP + Phosphatidylserine (R01800, EC 2.7.8.8). Catalysed by CDP-diacylglycerol---serine O-phosphatidyltransferase: C1A40_00785.
* Phosphatidylserine <=> Phosphatidylethanolamine. Phosphatidylserine <=> Phosphatidylethanolamine + CO2 (R02055, EC 4.1.1.65). Catalysed by phosphatidylserine decarboxylase: C1A40_10200.
* Phosphatidate <=> CDP-diacylglycerol. CTP + Phosphatidate <=> Diphosphate + CDP-diacylglycerol (R01799, EC 2.7.7.41). Catalysed by phosphatidate cytidylyltransferase: C1A40_10205.
* Phosphatidate <=> 1-Acyl-sn-glycerol 3-phosphate. Phosphatidate + CoA <=> 1-Acyl-sn-glycerol 3-phosphate + Acyl-CoA (R02241, EC 2.3.1.51). Catalysed by 1-acyl-sn-glycerol-3-phosphate acyltransferase: C1A40_05970, C1A40_06085.
* 1,2-Diacyl-sn-glycerol <=> Phosphatidate. ATP + 1,2-Diacyl-sn-glycerol <=> ADP + Phosphatidate (R02240, EC 2.7.1.107). Catalysed by diacylglycerol kinase (ATP): C1A40_17135.
* ADP <=> ATP. ATP + NDP <=> ADP + Nucleoside triphosphate (R00331, EC 2.7.4.6). Catalysed by nucleoside-diphosphate kinase: C1A40_03410.
* L-Ornithine <=> L-Glutamate 5-semialdehyde. L-Ornithine + 2-Oxoglutarate <=> L-Glutamate 5-semialdehyde + L-Glutamate (R00667, EC 2.6.1.13). Catalysed by ornithine--oxo-acid transaminase: rocD (C1A40_14095).
* L-Glutamate 5-semialdehyde <=> L-Glutamyl 5-phosphate. L-Glutamate 5-semialdehyde + Orthophosphate + NADP+ <=> L-Glutamyl 5-phosphate + NADPH + H+ (R03313, EC 1.2.1.41). Catalysed by glutamate-5-semialdehyde dehydrogenase: C1A40_09570.
* N-Acetyl-L-glutamate 5-semialdehyde <=> N-Acetyl-L-glutamate 5-phosphate. N-Acetyl-L-glutamate 5-semialdehyde + Orthophosphate + NADP+ <=> N-Acetyl-L-glutamate 5-phosphate + NADPH + H+ (R03443, EC 1.2.1.38). Catalysed by N-acetyl-gamma-glutamyl-phosphate reductase: C1A40_09560.
* sn-Glycerol 3-phosphate <=> Glycerone phosphate. sn-Glycerol 3-phosphate + NAD+ <=> Glycerone phosphate + NADH + H+ (R00842, EC 1.1.1.94). Catalysed by glycerol-3-phosphate dehydrogenase (NAD(P)+): C1A40_04745.
* sn-Glycerol 3-phosphate <=> Glycerone phosphate. sn-Glycerol 3-phosphate + NADP+ <=> Glycerone phosphate + NADPH + H+ (R00844, EC 1.1.1.94). Catalysed by glycerol-3-phosphate dehydrogenase (NAD(P)+): C1A40_04745.
* sn-Glycerol 3-phosphate <=> Glycerone phosphate. sn-Glycerol 3-phosphate + FAD <=> Glycerone phosphate + FADH2 (R00848, EC 1.1.5.3). Catalysed by glycerol-3-phosphate dehydrogenase: C1A40_07545.
* D-Ribulose 5-phosphate <=> D-Xylulose 5-phosphate (R01529, EC 5.1.3.1). Catalysed by ribulose-phosphate 3-epimerase: C1A40_11250.
* 2-Polyprenyl-6-methoxy-1,4-benzoquinone <=> 2-Polyprenyl-3-methyl-6-methoxy-1,4-benzoquinone. 2-Polyprenyl-6-methoxy-1,4-benzoquinone + S-Adenosyl-L-methionine <=> 2-Polyprenyl-3-methyl-6-methoxy-1,4-benzoquinone + S-Adenosyl-L-homocysteine (R08774). Catalysed by demethylmenaquinone methyltransferase / 2-methoxy-6-polyprenyl-1,4-benzoquinol methylase: C1A40_11320.
* D-Fructose 6-phosphate <=> D-Fructose 1,6-bisphosphate. ATP + D-Fructose 6-phosphate <=> ADP + D-Fructose 1,6-bisphosphate (R00756, EC 2.7.1.11). Catalysed by 6-phosphofructokinase 1: pfkA (C1A40_14525); ATP-dependent phosphofructokinase / diphosphate-dependent phosphofructokinase: C1A40_05130.
* D-Fructose 1,6-bisphosphate <=> Glycerone phosphate + D-Glyceraldehyde 3-phosphate (R01068, EC 4.1.2.13). Catalysed by fructose-bisphosphate aldolase, class II: C1A40_11300, C1A40_12510.
* D-Glyceraldehyde 3-phosphate <=> Glycerone phosphate (R01015, EC 5.3.1.1). Catalysed by triosephosphate isomerase (TIM): C1A40_11815.
* D-Glyceraldehyde 3-phosphate <=> 3-Phospho-D-glyceroyl phosphate. D-Glyceraldehyde 3-phosphate + Orthophosphate + NAD+ <=> 3-Phospho-D-glyceroyl phosphate + NADH + H+ (R01061, EC 1.2.1.12). Catalysed by glyceraldehyde 3-phosphate dehydrogenase (phosphorylating): C1A40_00045, gap (C1A40_02505), gap (C1A40_14530).
* D-Glyceraldehyde 3-phosphate + D-Fructose 6-phosphate <=> D-Erythrose 4-phosphate + D-Xylulose 5-phosphate. D-Fructose 6-phosphate + D-Glyceraldehyde 3-phosphate <=> D-Erythrose 4-phosphate + D-Xylulose 5-phosphate (R01067, EC 2.2.1.1). Catalysed by transketolase: C1A40_08495, C1A40_16185.
* D-Glyceraldehyde 3-phosphate + Sedoheptulose 7-phosphate <=> D-Xylulose 5-phosphate + D-Ribose 5-phosphate. Sedoheptulose 7-phosphate + D-Glyceraldehyde 3-phosphate <=> D-Ribose 5-phosphate + D-Xylulose 5-phosphate (R01641, EC 2.2.1.1). Catalysed by transketolase: C1A40_08495, C1A40_16185.
* D-Ribose 5-phosphate <=> 5-Phospho-alpha-D-ribose 1-diphosphate. ATP + D-Ribose 5-phosphate <=> AMP + 5-Phospho-alpha-D-ribose 1-diphosphate (R01049, EC 2.7.6.1). Catalysed by ribose-phosphate pyrophosphokinase: C1A40_04650.
* D-Ribose 5-phosphate <=> D-Ribulose 5-phosphate (R01056, EC 5.3.1.6). Catalysed by ribose 5-phosphate isomerase B: C1A40_06615.
* D-Glyceraldehyde 3-phosphate + Sedoheptulose 7-phosphate <=> D-Erythrose 4-phosphate + D-Fructose 6-phosphate. Sedoheptulose 7-phosphate + D-Glyceraldehyde 3-phosphate <=> D-Erythrose 4-phosphate + D-Fructose 6-phosphate (R08575, EC 2.2.1.2). Catalysed by transaldolase: fsa (C1A40_08500), fsa (C1A40_16180).
* D-Fructose 6-phosphate <=> D-Fructose 1,6-bisphosphate. D-Fructose 1,6-bisphosphate + H2O <=> D-Fructose 6-phosphate + Orthophosphate (R00762, EC 3.1.3.11). Catalysed by fructose-1,6-bisphosphatase I: C1A40_04565.
* D-Fructose 6-phosphate <=> D-Fructose 1,6-bisphosphate. Diphosphate + D-Fructose 6-phosphate <=> Orthophosphate + D-Fructose 1,6-bisphosphate (R00764, EC 2.7.1.90). Catalysed by ATP-dependent phosphofructokinase / diphosphate-dependent phosphofructokinase: C1A40_05130.
* 2-Oxoadipate <=> Glutaryl-CoA. 2-Oxoadipate + CoA + NAD+ <=> Glutaryl-CoA + CO2 + NADH + H+ (R01933, EC 1.2.1.-). Catalysed by dihydrolipoyl dehydrogenase: lpdA; 2-oxoglutarate dehydrogenase E2 component (dihydrolipoamide succinyltransferase): C1A40_01690, C1A40_07940.
* Glutaryl-CoA <=> Crotonoyl-CoA. Glutaryl-CoA + Electron-transferring flavoprotein <=> Crotonoyl-CoA + Reduced electron-transferring flavoprotein + CO2 (R02488, EC 1.3.8.6). Catalysed by glutaryl-CoA dehydrogenase: C1A40_08080.
* Deacetylcephalosporin C <=> Cephalosporin C. Cephalosporin C + H2O <=> Deacetylcephalosporin C + Acetate (R03062, EC 3.1.1.41). Catalysed by cephalosporin-C deacetylase: C1A40_17035.
* Indole <=> L-Tryptophan. L-Serine + Indole <=> L-Tryptophan + H2O (R00674, EC 4.2.1.20). Catalysed by tryptophan synthase alpha chain: C1A40_11440; tryptophan synthase beta chain: trpB.
* L-Arginine <=> Agmatine. L-Arginine <=> Agmatine + CO2 (R00566, EC 4.1.1.19). Catalysed by arginine decarboxylase: C1A40_08630.
* N1-(3-Aminopropyl)agmatine <=> Spermidine. N1-(3-Aminopropyl)agmatine + H2O <=> Spermidine + Urea (R10347, EC 3.5.3.24). Catalysed by N1-aminopropylagmatine ureohydrolase: speB (C1A40_08635).
* Propanoyl-CoA <=> (S)-Methylmalonyl-CoA. ATP + Propanoyl-CoA + HCO3- <=> ADP + Orthophosphate + (S)-Methylmalonyl-CoA (R01859, EC 6.4.1.3). Catalysed by propionyl-CoA carboxylase beta subunit: C1A40_13725.
* Prephenate <=> 3-(4-Hydroxyphenyl)pyruvate. Prephenate + NAD+ <=> 3-(4-Hydroxyphenyl)pyruvate + CO2 + NADH + H+ (R01728, EC 1.3.1.12). Catalysed by prephenate dehydrogenase: C1A40_09780.
* Isocitrate <=> Oxalosuccinate. Isocitrate + NADP+ <=> Oxalosuccinate + NADPH + H+ (R01899, EC 1.1.1.42). Catalysed by isocitrate dehydrogenase: C1A40_17905.
* Oxalosuccinate <=> 2-Oxoglutarate. Oxalosuccinate <=> 2-Oxoglutarate + CO2 (R00268, EC 1.1.1.42). Catalysed by isocitrate dehydrogenase: C1A40_17905.
* (S)-Malate <=> Fumarate. (S)-Malate <=> Fumarate + H2O (R01082, EC 4.2.1.2). Catalysed by fumarate hydratase, class II: fumC (C1A40_14870).
* D-Glucose 1-phosphate <=> alpha-D-Glucose 6-phosphate (R00959, EC 5.4.2.2). Catalysed by phosphoglucomutase: C1A40_01315.
* alpha-D-Glucose 6-phosphate <=> beta-D-Glucose 6-phosphate (R02739, EC 5.3.1.9). Catalysed by glucose-6-phosphate isomerase: C1A40_04235.
* D-Glucono-1,5-lactone 6-phosphate <=> 6-Phospho-D-gluconate. D-Glucono-1,5-lactone 6-phosphate + H2O <=> 6-Phospho-D-gluconate (R02035, EC 3.1.1.31). Catalysed by 6-phosphogluconolactonase: C1A40_08105, C1A40_13110.
* alpha-D-Glucose 6-phosphate <=> beta-D-Fructose 6-phosphate (R02740, EC 5.3.1.9). Catalysed by glucose-6-phosphate isomerase: C1A40_04235.
* alpha-D-Glucose 6-phosphate <=> D-Fructose 6-phosphate (R13199, EC 5.3.1.9). Catalysed by glucose-6-phosphate isomerase: C1A40_04235.
* D-Glucose 1-phosphate <=> D-Glucose 6-phosphate (R08639, EC 5.4.2.2). Catalysed by phosphoglucomutase: C1A40_01315.
* D-Glucose 6-phosphate <=> D-Fructose 6-phosphate (R00771, EC 5.3.1.9). Catalysed by glucose-6-phosphate isomerase: C1A40_04235.
* Starch <=> Maltose + Dextrin. Starch <=> Dextrin + Maltose (R02112, EC 3.2.1.1). Catalysed by alpha-amylase: C1A40_01825.
* Maltodextrin <=> Maltose. Maltodextrin + H2O <=> Maltose (R11262, EC 3.2.1.1). Catalysed by alpha-amylase: C1A40_01825.
* Succinate <=> Succinyl-CoA. ATP + Succinate + CoA <=> ADP + Orthophosphate + Succinyl-CoA (R00405, EC 6.2.1.5). Catalysed by succinyl-CoA synthetase alpha subunit: C1A40_15650; succinyl-CoA synthetase beta subunit: C1A40_17350.
* Succinate <=> Fumarate. Quinone + Succinate <=> Hydroquinone + Fumarate (R02164, EC 1.3.5.1). Catalysed by succinate dehydrogenase flavoprotein subunit: sdhA (C1A40_08940); succinate dehydrogenase iron-sulfur subunit: C1A40_08945; succinate dehydrogenase cytochrome b subunit: C1A40_08935.
* L-Threonine <=> Glycine. L-Threonine <=> Glycine + Acetaldehyde (R00751, EC 4.1.2.48). Catalysed by threonine aldolase: C1A40_14900.
* L-Threonine <=> 2-Oxobutanoate. L-Threonine <=> 2-Oxobutanoate + Ammonia (R00996, EC 4.3.1.19). Catalysed by threonine dehydratase: C1A40_09530.
* Links Echinenone and 3'-Hydroxyechinenone. Echinenone + 2 Reduced ferredoxin + H+ + Oxygen <=> 3'-Hydroxyechinenone + 2 Oxidized ferredoxin + H2O (R07561, EC 1.14.15.24). Catalysed by beta-carotene 3-hydroxylase: C1A40_13540.
* Links 3'-Hydroxyechinenone and Adonixanthin. 3'-Hydroxyechinenone + 2 Reduced ferredoxin + H+ + Oxygen <=> Adonixanthin + 2 Oxidized ferredoxin + H2O (R07569, EC 1.14.15.24). Catalysed by beta-carotene 3-hydroxylase: C1A40_13540.
* Echinenone <=> 3-Hydroxyechinenone. Echinenone + 2 Reduced ferredoxin + H+ + Oxygen <=> 3-Hydroxyechinenone + 2 Oxidized ferredoxin + H2O (R07562, EC 1.14.15.24). Catalysed by beta-carotene 3-hydroxylase: C1A40_13540.
* 3-Hydroxyechinenone <=> Adonixanthin. 3-Hydroxyechinenone + 2 Reduced ferredoxin + H+ + Oxygen <=> Adonixanthin + 2 Oxidized ferredoxin + H2O (R07570, EC 1.14.15.24). Catalysed by beta-carotene 3-hydroxylase: C1A40_13540.
* Fe-coproporphyrin III <=> Coproporphyrin III. Fe-coproporphyrin III + 2 H+ <=> Coproporphyrin III + Fe2+ (R11329, EC 4.99.1.9). Catalysed by protoporphyrin/coproporphyrin ferrochelatase: C1A40_07235.
* Aminofructose 6-phosphate <=> Iminoerythrose 4-phosphate. Aminofructose 6-phosphate + D-Ribose 5-phosphate <=> Iminoerythrose 4-phosphate + Sedoheptulose 7-phosphate (R06590, EC 2.2.1.1). Catalysed by transketolase: C1A40_08495, C1A40_16185.
* AMP <=> ADP. ATP + AMP <=> 2 ADP (R00127, EC 2.7.4.3). Catalysed by adenylate kinase: C1A40_03970.
* IMP <=> 1-(5'-Phosphoribosyl)-5-formamido-4-imidazolecarboxamide. IMP + H2O <=> 1-(5'-Phosphoribosyl)-5-formamido-4-imidazolecarboxamide (R01127, EC 3.5.4.10). Catalysed by phosphoribosylaminoimidazolecarboxamide formyltransferase / IMP cyclohydrolase: C1A40_09940.
* IMP <=> Xanthosine 5'-phosphate. IMP + NAD+ + H2O <=> Xanthosine 5'-phosphate + NADH + H+ (R01130, EC 1.1.1.205). Catalysed by IMP dehydrogenase: C1A40_00590.
* Xanthosine 5'-phosphate <=> Xanthosine. Xanthosine 5'-phosphate + H2O <=> Xanthosine + Orthophosphate (R02719, EC 3.1.3.5). Catalysed by 5'-nucleotidase: C1A40_18000; 5'/3'-nucleotidase: C1A40_10915.
* Xanthosine <=> Xanthine. Xanthosine + Orthophosphate <=> Xanthine + alpha-D-Ribose 1-phosphate (R02297, EC 2.4.2.1). Catalysed by purine-nucleoside phosphorylase: C1A40_08730; purine-nucleoside phosphorylase: deoD (C1A40_00325); purine/pyrimidine-nucleoside phosphorylase: C1A40_04385.
* L-Asparagine <=> L-Aspartate. L-Asparagine + H2O <=> L-Aspartate + Ammonia (R00485, EC 3.5.1.1). Catalysed by L-asparaginase: C1A40_07960.
* Sulfate <=> Adenylyl sulfate. ATP + Sulfate <=> Diphosphate + Adenylyl sulfate (R00529, EC 2.7.7.4). Catalysed by sulfate adenylyltransferase subunit 1: C1A40_09685, C1A40_10400; sulfate adenylyltransferase subunit 2: C1A40_09680, C1A40_10410.
* N-Acetylornithine <=> L-Ornithine. N-Acetylornithine + H2O <=> Acetate + L-Ornithine (R00669, EC 3.5.1.16). Catalysed by acetylornithine deacetylase: C1A40_09590.
* 5-Phosphoribosylamine <=> 5-Phospho-alpha-D-ribose 1-diphosphate. 5-Phosphoribosylamine + Diphosphate + L-Glutamate <=> L-Glutamine + 5-Phospho-alpha-D-ribose 1-diphosphate + H2O (R01072, EC 2.4.2.14). Catalysed by amidophosphoribosyltransferase: C1A40_07625.
* L-Leucine <=> 4-Methyl-2-oxopentanoate. L-Leucine + 2-Oxoglutarate <=> 4-Methyl-2-oxopentanoate + L-Glutamate (R01090, EC 2.6.1.42). Catalysed by branched-chain amino acid aminotransferase: C1A40_13270, C1A40_16355.
* alpha-D-Glucose <=> beta-D-Glucose (R01602, EC 5.1.3.3). Catalysed by aldose 1-epimerase: C1A40_00255, C1A40_12455, C1A40_16115.
* N-Acetylornithine <=> N-Acetyl-L-glutamate 5-semialdehyde. N-Acetylornithine + 2-Oxoglutarate <=> N-Acetyl-L-glutamate 5-semialdehyde + L-Glutamate (R02283, EC 2.6.1.11). Catalysed by acetylornithine/N-succinyldiaminopimelate aminotransferase: C1A40_09565, C1A40_17700.
* Bilirubin beta-diglucuronide <=> D-Urobilinogen. Bilirubin beta-diglucuronide + 2 H2O + 3 Reduced acceptor <=> D-Urobilinogen + 2 D-Glucuronate + 3 Acceptor (R04979, EC 3.2.1.31). Catalysed by beta-glucuronidase: C1A40_16100.
* Prunasin <=> Mandelonitrile. Prunasin + H2O <=> Mandelonitrile + D-Glucose (R02558, EC 3.2.1.21). Catalysed by beta-glucosidase: C1A40_02200, C1A40_04625, C1A40_04635, C1A40_06570, C1A40_12445, C1A40_12525, C1A40_12840, C1A40_13000, C1A40_17050.
* Prunasin <=> Amygdalin. Prunasin + D-Glucose <=> Amygdalin + H2O (R02985, EC 3.2.1.21). Catalysed by beta-glucosidase: C1A40_02200, C1A40_04625, C1A40_04635, C1A40_06570, C1A40_12445, C1A40_12525, C1A40_12840, C1A40_13000, C1A40_17050.
* (S)-3-Hydroxybutanoyl-CoA <=> Crotonoyl-CoA. (S)-3-Hydroxybutanoyl-CoA <=> Crotonoyl-CoA + H2O (R03026, EC 4.2.1.150). Catalysed by short-chain-enoyl-CoA hydratase: C1A40_07255.
* 5-Phosphoribosylamine <=> 5'-Phosphoribosylglycinamide. ATP + 5-Phosphoribosylamine + Glycine <=> ADP + Orthophosphate + 5'-Phosphoribosylglycinamide (R04144, EC 6.3.4.13). Catalysed by phosphoribosylamine---glycine ligase: C1A40_06970.
* 5'-Phosphoribosylglycinamide <=> 5'-Phosphoribosyl-N-formylglycinamide. 10-Formyltetrahydrofolate + 5'-Phosphoribosylglycinamide <=> Tetrahydrofolate + 5'-Phosphoribosyl-N-formylglycinamide (R04325, EC 2.1.2.2). Catalysed by phosphoribosylglycinamide formyltransferase 1: C1A40_07640.
* 5'-Phosphoribosyl-N-formylglycinamide <=> 2-(Formamido)-N1-(5'-phosphoribosyl)acetamidine. ATP + 5'-Phosphoribosyl-N-formylglycinamide + L-Glutamine + H2O <=> ADP + Orthophosphate + 2-(Formamido)-N1-(5'-phosphoribosyl)acetamidine + L-Glutamate (R04463, EC 6.3.5.3). Catalysed by phosphoribosylformylglycinamidine synthase: C1A40_01400.
* 2-(Formamido)-N1-(5'-phosphoribosyl)acetamidine <=> Aminoimidazole ribotide. ATP + 2-(Formamido)-N1-(5'-phosphoribosyl)acetamidine <=> ADP + Orthophosphate + Aminoimidazole ribotide (R04208, EC 6.3.3.1). Catalysed by phosphoribosylformylglycinamidine cyclo-ligase: C1A40_16455.
* Aminoimidazole ribotide <=> 5-Carboxyamino-1-(5-phospho-D-ribosyl)imidazole. ATP + Aminoimidazole ribotide + HCO3- <=> ADP + Orthophosphate + 5-Carboxyamino-1-(5-phospho-D-ribosyl)imidazole (R07404, EC 6.3.4.18). Catalysed by 5-(carboxyamino)imidazole ribonucleotide synthase: C1A40_03975.
* 5-Carboxyamino-1-(5-phospho-D-ribosyl)imidazole <=> 1-(5-Phospho-D-ribosyl)-5-amino-4-imidazolecarboxylate (R07405, EC 5.4.99.18). Catalysed by 5-(carboxyamino)imidazole ribonucleotide mutase: purE (C1A40_03980).
* 1-(5-Phospho-D-ribosyl)-5-amino-4-imidazolecarboxylate <=> 1-(5'-Phosphoribosyl)-5-amino-4-(N-succinocarboxamide)-imidazole. ATP + 1-(5-Phospho-D-ribosyl)-5-amino-4-imidazolecarboxylate + L-Aspartate <=> ADP + Orthophosphate + 1-(5'-Phosphoribosyl)-5-amino-4-(N-succinocarboxamide)-imidazole (R04591, EC 6.3.2.6). Catalysed by phosphoribosylaminoimidazole-succinocarboxamide synthase: C1A40_13640.
* 1-(5'-Phosphoribosyl)-5-amino-4-(N-succinocarboxamide)-imidazole <=> 1-(5'-Phosphoribosyl)-5-amino-4-imidazolecarboxamide. 1-(5'-Phosphoribosyl)-5-amino-4-(N-succinocarboxamide)-imidazole <=> Fumarate + 1-(5'-Phosphoribosyl)-5-amino-4-imidazolecarboxamide (R04559, EC 4.3.2.2). Catalysed by adenylosuccinate lyase: C1A40_01115.
* 1-(5'-Phosphoribosyl)-5-amino-4-imidazolecarboxamide <=> 1-(5'-Phosphoribosyl)-5-formamido-4-imidazolecarboxamide. 10-Formyltetrahydrofolate + 1-(5'-Phosphoribosyl)-5-amino-4-imidazolecarboxamide <=> Tetrahydrofolate + 1-(5'-Phosphoribosyl)-5-formamido-4-imidazolecarboxamide (R04560, EC 2.1.2.3). Catalysed by phosphoribosylaminoimidazolecarboxamide formyltransferase / IMP cyclohydrolase: C1A40_09940.
* 2-Octaprenyl-6-methoxy-1,4-benzoquinone <=> 2-Octaprenyl-3-methyl-6-methoxy-1,4-benzoquinone. 2-Octaprenyl-6-methoxy-1,4-benzoquinone + S-Adenosyl-L-methionine <=> 2-Octaprenyl-3-methyl-6-methoxy-1,4-benzoquinone + S-Adenosyl-L-homocysteine (R04990). Catalysed by demethylmenaquinone methyltransferase / 2-methoxy-6-polyprenyl-1,4-benzoquinol methylase: C1A40_11320.
* D-Fructose <=> D-Fructose 6-phosphate. ATP + D-Fructose <=> ADP + D-Fructose 6-phosphate (R00760, EC 2.7.1.4). Catalysed by fructokinase: C1A40_11735.
* Sucrose 6'-phosphate <=> Sucrose. Sucrose 6'-phosphate + H2O <=> Sucrose + Orthophosphate (R00805, EC 3.1.3.24). Catalysed by sucrose-6-phosphatase: C1A40_11725.
* Sucrose <=> D-Fructose. Sucrose + H2O <=> D-Fructose + D-Glucose (R00801, EC 3.2.1.20). Catalysed by alpha-glucosidase: C1A40_06730.
* (S)-3-Methyl-2-oxopentanoic acid + Enzyme N6-(lipoyl)lysine <=> [Dihydrolipoyllysine-residue (2-methylpropanoyl)transferase] S-(2-methylbutanoyl)dihydrolipoyllysine + CO2 (R04225, EC 1.2.4.4). Catalysed by 2-oxoisovalerate dehydrogenase E1 component: C1A40_15245.
* Prephytoene diphosphate <=> all-trans-Phytoene + Diphosphate (R07270, EC 2.5.1.32). Catalysed by 15-cis-phytoene synthase: C1A40_13530.
* Enzyme N6-(dihydrolipoyl)lysine + NAD+ <=> Enzyme N6-(lipoyl)lysine + NADH + H+ (R07618, EC 1.8.1.4). Catalysed by dihydrolipoyl dehydrogenase: lpdA.

Modules complete in this genome
* Lysine biosynthesis, DAP aminotransferase pathway, aspartate => lysine (M00527)
* Valine/isoleucine biosynthesis, pyruvate => valine / 2-oxobutanoate => isoleucine (M00019)
* Cysteine biosynthesis, serine => cysteine (M00021)
* Tryptophan biosynthesis, chorismate => tryptophan (M00023)
* C10-C20 isoprenoid biosynthesis, bacteria (M00364)
* Histidine biosynthesis, PRPP => histidine (M00026)
* Threonine biosynthesis, aspartate => homoserine => threonine (M00018)
* Heme biosynthesis, plants and bacteria, glutamate => heme (M00121)
* Lycopene biosynthesis, geranylgeranyl-PP => lycopene (M00097)
* Leucine biosynthesis, 2-oxoisovalerate => 2-oxoisocaproate (M00432)
* dTDP-L-Rha biosynthesis, Glc-1P => dTDP-L-Rha (M00793)

Related pathways
* Glycolysis / Gluconeogenesis; Citrate cycle (TCA cycle); Pentose phosphate pathway; Ascorbate and aldarate metabolism; Ubiquinone and other terpenoid-quinone biosynthesis; Arginine biosynthesis; Purine metabolism; Alanine, aspartate and glutamate metabolism; Glycine, serine and threonine metabolism; Monobactam biosynthesis; Cysteine and methionine metabolism; Valine, leucine and isoleucine degradation; Valine, leucine and isoleucine biosynthesis; Lysine biosynthesis; Penicillin and cephalosporin biosynthesis; Carbapenem biosynthesis; Histidine metabolism; Tryptophan metabolism; Phenylalanine, tyrosine and tryptophan biosynthesis; Novobiocin biosynthesis; Cyanoamino acid metabolism; Starch and sucrose metabolism; Streptomycin biosynthesis; Polyketide sugar unit biosynthesis; Acarbose and validamycin biosynthesis; Glycerophospholipid metabolism; alpha-Linolenic acid metabolism; Glyoxylate and dicarboxylate metabolism; Butanoate metabolism; Riboflavin metabolism; Pantothenate and CoA biosynthesis; Porphyrin metabolism; Terpenoid backbone biosynthesis; Carotenoid biosynthesis; Biosynthesis of various plant secondary metabolites
